# Degradation of flavonoids - Yersinia pestis Harbin35
KEGG pathway ypj00946
Organism: Yersinia pestis Harbin35 (Prokaryotes > Bacteria > Enterobacteria > Yersinia)
Projected from a reference pathway through KEGG orthologs, so not all of it need apply to this organism.
Class: Metabolism > Biosynthesis of other secondary metabolites

Flavonoids are polyphenolic compounds with the C6-C3-C6 skeleton structure. Natural flavonoids, including their O-glycoside and C-glycoside forms, are synthesized as plant secondary metabolites and thus ubiquitously found in foods of plant origin. Because of the potential health benefits of dietary flavonoids, there has been much interest in characterizing the involvement of gut microbiome and identifying key metabolites and their interactions. For example, equol metabolized from soy products is known to have estrogenic activity.

Reactions
Daidzin => Daidzein. Daidzin + H2O <=> Daidzein + beta-D-Glucose (R13051, EC 3.2.1.21). Catalysed by beta-glucosidase: bglB (CH55_1625), CH55_2196.
Genistin => Genistein. Genistin + H2O <=> Genistein + beta-D-Glucose (R13052, EC 3.2.1.21). Catalysed by beta-glucosidase: bglB, CH55_2196.
Isoquercitrin => Quercetin. Isoquercitrin + H2O <=> Quercetin + beta-D-Glucose (R13065, EC 3.2.1.21). Catalysed by beta-glucosidase: bglB, CH55_2196.
Naringenin 7-O-beta-D-glucoside => Naringenin. Naringenin 7-O-beta-D-glucoside + H2O <=> Naringenin + beta-D-Glucose (R13081, EC 3.2.1.21). Catalysed by beta-glucosidase: bglB, CH55_2196.
